Reactions with no subsystem in [Clostridium] sp. L2-50 (metagenomic species pangenome msp_0223) (part 1 of 3)
Subsystem of Gut microbiome atlas model msp_0223, a genome-scale metabolic model of [Clostridium] sp. L2-50 (metagenomic species pangenome msp_0223). It holds 529 reactions.

1. Ferrocytochrome-c:hydrogen-peroxide oxidoreductase, EC 1.11.1.5
   H2O2 + 2 H+ + 2 Cytochrome c2+ => 2 H2O + 2 Cytochrome c3+  (cytosol)

2. Cyclobutadipyrimidine (in DNA) pyrimidine-lyase, EC 4.1.99.3
   Cyclobutadipyrimidine <=> 2 H+ + 2 Pyrimidine 5'-deoxynucleotide  (cytosol)

3. Raffinose:raffinose alpha-D-galactosyltransferase, EC 2.4.1.166
   2 Melitose <=> Sucrose + 1F-alpha-D-Galactosylraffinose  (cytosol)

4. Triphosphate phosphohydrolase, EC 3.6.1.25, 3.6.1.1
   Phosphate + PPi => H2O + Triphosphate  (cytosol)

5. ATP:polyphosphate phosphotransferase, EC 2.7.4.1
   ADP + H+ + Triphosphate => ATP + PPi  (cytosol)

6. adenylate kinase (Inorganic triphosphate), EC 2.7.4.3
   AMP + H+ + Triphosphate <=> ADP + PPi  (cytosol)

7. Adenosine 3',5'-bisphosphate 3'(2')-phosphohydrolase, EC 3.1.3.7
   H2O + Adenosine 3-5-bisphosphate => Phosphate + AMP + H+  (cytosol)

8. S-Adenosyl-L-homocysteine aminohydrolase, EC 3.5.4.28
   NH3 + S-Inosyl-L-homocysteine => H2O + S-Adenosyl-homocysteine + H+  (cytosol)

9. S-Adenosyl-L-methionine:uroporphyrin-III C-methyltransferase, EC 2.1.1.107
   2 S-Adenosyl-L-methionine + 2 H+ + Uroporphyrin III <=> 2 S-Adenosyl-homocysteine + Sirohydrochlorin  (cytosol)

10. S-adenosyl-L-methionine:cobalt-factor-II C20-methyltransferase, EC 2.1.1.151
   S-Adenosyl-L-methionine + Cobalt-precorrin 2 <=> S-Adenosyl-homocysteine + H+ + Cobalt-precorrin 3  (cytosol)

11. precorrin-6Y C5,15-methyltransferase (decarboxylating), EC 2.1.1.132
   2 S-Adenosyl-L-methionine + Cobalt-precorrin 6B <=> CO2 + 2 S-Adenosyl-homocysteine + H+ + Cobalt-precorrin 8  (cytosol)

12. uroporphyrinogen methyltransferase, EC 2.1.1.107
   2 S-Adenosyl-L-methionine + UroporphyrinogenIII <=> 2 S-Adenosyl-homocysteine + 4 H+ + Sirohydrochlorin  (cytosol)

13. sirohydrochlorin ferrochelatase
   Fe2+ + Sirohydrochlorin <=> 2 H+ + Siroheme  (cytosol)

14. Biomass_Bacteria
   54.613 H2O + 59.98 ATP + 0.001787 NAD + 4.5e-05 NADH + 0.000335 NADPH + 0.000112 NADP + 0.000168 CoA + 0.01128 NH3 + 0.000223 FAD + 0.000223 Pyridoxal phosphate + 0.000223 S-Adenosyl-L-methionine + 0.000279 Acetyl-CoA + 0.2557 L-Glutamate + 0.000223 Heme + 0.003008 Mn2+ + 0.5953 Glycine + 0.003008 Zn2+ + 0.4991 L-Alanine + 0.2091 GTP + 0.3334 L-Lysine + 0.2342 L-Aspartate + 0.000223 GSH + 0.00376 Sulfate + 0.2874 L-Arginine + 0.1298 CTP + 0.2557 L-Glutamine + 0.2097 L-Serine + 0.000223 TPP + 0.003008 Cu2+ + 0.1493 L-Methionine + 0.1401 UTP + 0.004512 Ca2+ + 0.05523 L-Tryptophan + 0.18 L-Phenylalanine + 0.134 L-Tyrosine + 3.1e-05 Malonyl-CoA + 9.8e-05 Succinyl-CoA + 0.08899 L-Cysteine + 0.000223 Tetrahydrofolate + 0.004512 Cl- + 0.4378 L-Leucine + 0.02481 dATP + 0.03327 Putrescine + 0.0921 L-Histidine + 0.000223 5-10-Methylenetetrahydrofolate + 0.2148 L-Proline + 0.2342 L-Asparagine + 0.003008 Co2+ + 0.4119 L-Valine + 0.2465 L-Threonine + 0.000223 10-Formyltetrahydrofolate + 0.000223 Chorismate + 0.000223 Riboflavin + 0.02561 dGTP + 0.007519 Mg + 0.006744 Spermidine + 0.2823 L-Isoleucine + 0.000223 5-Methyltetrahydrofolate + 0.02561 dCTP + 0.02481 TTP + 0.000223 Siroheme + 5.5e-05 Bactoprenyl diphosphate + 0.006767 Fe2+ + 0.006767 fe3 + 0.001345 two linked disacharide tripeptide murein units (uncrosslinked, middle of chain) + 0.000605 two disacharide linked murein units, tripeptide crosslinked tetrapeptide (A2pm->D-ala) (middle of chain) + 0.005381 two linked disacharide tetrapeptide murein units (uncrosslinked, middle of chain) + 0.005448 two disacharide linked murein units, tetrapeptide corsslinked tetrapeptide (A2pm->D-ala) (middle of chain) + 0.000673 three disacharide linked murein units (tetrapeptide crosslinked tetrapeptide (A2pm->D-ala) & tetrapeptide corsslinked tetrapeptide (A2pm->D-ala)) (middle of chain) => 59.81 ADP + 58.8062 Phosphate + 0.7498 PPi + 59.81 H+ + Biomass  (cytosol)

15. ATP:D-fructose 6-phosphotransferase, EC 2.7.1.1, 2.7.1.4
   ATP + D-Fructose => ADP + D-fructose-6-phosphate  (cytosol)

16. Pyrophosphate:D-fructose-6-phosphate 1-phosphotransferase, EC 2.7.1.90
   PPi + D-fructose-6-phosphate => Phosphate + H+ + D-fructose-1,6-bisphosphate  (cytosol)

17. CTP:D-fructose-6-phosphate 1-phosphotransferase, EC 2.7.1.11
   CTP + D-fructose-6-phosphate => CDP + D-fructose-1,6-bisphosphate  (cytosol)

18. CTP:pyruvate O2-phosphotransferase, EC 2.7.1.40
   Phosphoenolpyruvate + CDP => Pyruvate + CTP  (cytosol)

19. Cystathionine L-homocysteine-lyase (deaminating), EC 4.4.1.8
   H2O + Cystathionine <=> NH3 + Pyruvate + Homocysteine  (cytosol)

20. 2-Acetolactate pyruvate-lyase (carboxylating), EC 2.2.1.6
   TPP + ALCTT <=> Pyruvate + 2-Hydroxyethyl-ThPP  (cytosol)

21. rxn05938, EC 1.2.7.1
   CoA + Pyruvate + Oxidizedferredoxin => CO2 + Acetyl-CoA + H+ + Reducedferredoxin  (cytosol)

22. Acetyl-CoA:maltose O-acetyltransferase, EC 2.3.1.79
   Acetyl-CoA + Maltose => CoA + Acetyl-maltose  (cytosol)

23. Acetyl-CoA:kanamycin-B N6'-acetyltransferase, EC 2.3.1.82
   Acetyl-CoA + Bekanamycin => CoA + H+ + N6'-Acetylkanamycin-B  (cytosol)

24. KAS8, EC 2.3.1.41
   14 NADPH + Acetyl-CoA + 20 H+ + 7 Malonyl-CoA => 6 H2O + 14 NADP + 8 CoA + 7 CO2 + Palmitate  (cytosol)

25. b-ketoacyl synthetase (n-C14:0), EC 2.3.1.41
   12 NADPH + Acetyl-CoA + 17 H+ + 6 Malonyl-CoA => 5 H2O + 12 NADP + 7 CoA + 6 CO2 + Myristic acid  (cytosol)

26. Acyl-CoA:acetate CoA-transferase, EC 2.8.3.8
   Acetate + Acyl-CoA <=> Acetyl-CoA + Alkanate  (cytosol)

27. Acyl-CoA:beta-D-galactoside 6-acetyltransferase, EC 2.3.1.18
   Acetyl-CoA + beta-D-Galactoside => CoA + 6-Acetyl-beta-D-galactoside  (cytosol)

28. Acetyl-CoA:2-deoxystreptamine-antibiotic N3'-acetyltransferase, EC 2.3.1.81
   Acetyl-CoA + 2-Deoxystreptamine antibiotic => CoA + N3'-Acetyl-2-deoxystreptamine antibiotic  (cytosol)

29. Acetyl-CoA:carbon-dioxide ligase (ADP-forming), EC 6.4.1.2
   Acetyl-CoA + Carboxybiotin-carboxyl-carrier protein => Malonyl-CoA + Holo-[carboxylase]  (cytosol)

30. KAS1, EC 2.3.1.41
   10 NADPH + 14 H+ + 5 Malonyl-CoA + Isobutyryl-CoA => 4 H2O + 10 NADP + 6 CoA + 5 CO2 + fa1  (cytosol)

31. FACOAL140(ISO), EC 6.2.1.3
   ATP + CoA + H+ + fa1 => PPi + AMP + fa1coa  (cytosol)

32. G3POA_BS, EC 2.3.1.15
   Glycerol-3-phosphate + 0.1 Palmitoyl-CoA + 0.03 strcoa + 0.03 Myristoyl-CoA + 0.07 fa11coa + 0.17 fa12coa + 0.01 fa1coa + 0.2 fa3coa + 0.34 fa4coa + 0.05 fa6coa <=> CoA + 0.01 1ag3p_BS  (cytosol)

33. glycerol-3-phosphate O-acyltransferase, EC 2.3.1.15
   Glycerol-3-phosphate + 0.1 Palmitoyl-CoA + 0.03 strcoa + 0.03 Myristoyl-CoA + 0.07 Iso-C17:0 CoA + 0.17 Anteiso-C17:0 CoA + 0.01 Iso-C14:0 CoA + 0.2 Iso-C15:0 CoA + 0.34 Anteiso-C15:0 CoA + 0.05 Iso-C16:0 CoA <=> CoA + 0.01 1ag3p_BS  (cytosol)

34. isotetradecanoyl-glycerol-3-phosphate O-acyltransferase, EC 2.3.1.15
   Glycerol-3-phosphate + fa1coa => CoA + 1-isotetradecanoyl-sn-glycerol 3-phosphate  (cytosol)

35. isotetradecanoyl-1-acylglycerol-3-phosphate O-acyltransferase, EC 2.3.1.51
   fa1coa + 1-isotetradecanoyl-sn-glycerol 3-phosphate => CoA + 1,2-diisotetradecanoyl-sn-glycerol 3-phosphate  (cytosol)

36. isotetradecanoyl-phosphatidate cytidylyltransferase, EC 2.7.7.41
   CTP + 1,2-diisotetradecanoyl-sn-glycerol 3-phosphate <=> PPi + CDP-1,2-diisotetradecanoylglycerol  (cytosol)

37. isotetradecanoyl-CDPdiacylglycerol-serine O-phosphatidyltransferase, EC 2.7.8.8
   L-Serine + CDP-1,2-diisotetradecanoylglycerol => CMP + H+ + Diisotetradecanoylphosphatidylserine  (cytosol)

38. isotetradecanoyl-CDPdiacylglycerol:sn-glycerol-3-phosphate 3-phosphatidyltransferase, EC 2.7.8.5
   Glycerol-3-phosphate + CDP-1,2-diisotetradecanoylglycerol => CMP + Diisotetradecanoylphosphatidylglycerophosphate  (cytosol)

39. isotetradecanoyl-Phosphatidylglycerophosphate phosphohydrolase, EC 3.1.3.27
   H2O + Diisotetradecanoylphosphatidylglycerophosphate => Phosphate + H+ + Diisotetradecanoylphosphatidylglycerol  (cytosol)

40. fatty-acid--CoA ligase (Iso-C14:0), EC 6.2.1.3
   ATP + CoA + H+ + fa1 => PPi + AMP + Iso-C14:0 CoA  (cytosol)

41. KAS11, EC 2.3.1.41
   12 NADPH + 17 H+ + 6 Malonyl-CoA + Isovaleryl-CoA => 5 H2O + 12 NADP + 7 CoA + 6 CO2 + fa11  (cytosol)

42. FACOAL170(ISO), EC 6.2.1.3
   ATP + CoA + H+ + fa11 => PPi + AMP + fa11coa  (cytosol)

43. isoheptadecanoyl-glycerol-3-phosphate O-acyltransferase, EC 2.3.1.15
   Glycerol-3-phosphate + fa11coa => CoA + 1-isoheptadecanoyl-sn-glycerol 3-phosphate  (cytosol)

44. isoheptadecanoyl-1-acylglycerol-3-phosphate O-acyltransferase, EC 2.3.1.51
   fa11coa + 1-isoheptadecanoyl-sn-glycerol 3-phosphate => CoA + 1,2-diisoheptadecanoyl-sn-glycerol 3-phosphate  (cytosol)

45. isoheptadecanoyl-phosphatidate cytidylyltransferase, EC 2.7.7.41
   CTP + 1,2-diisoheptadecanoyl-sn-glycerol 3-phosphate <=> PPi + CDP-1,2-diisoheptadecanoylglycerol  (cytosol)

46. isoheptadecanoyl-CDPdiacylglycerol-serine O-phosphatidyltransferase, EC 2.7.8.8
   L-Serine + CDP-1,2-diisoheptadecanoylglycerol => CMP + H+ + Diisoheptadecanoylphosphatidylserine  (cytosol)

47. isoheptadecanoyl-CDPdiacylglycerol:sn-glycerol-3-phosphate 3-phosphatidyltransferase, EC 2.7.8.5
   Glycerol-3-phosphate + CDP-1,2-diisoheptadecanoylglycerol => CMP + Diisoheptadecanoylphosphatidylglycerophosphate  (cytosol)

48. isoheptadecanoyl-Phosphatidylglycerophosphate phosphohydrolase, EC 3.1.3.27
   H2O + Diisoheptadecanoylphosphatidylglycerophosphate => Phosphate + H+ + Diisoheptadecanoylphosphatidylglycerol  (cytosol)

49. fatty-acid--CoA ligase (Iso-C17:0), EC 6.2.1.3
   ATP + CoA + H+ + fa11 => PPi + AMP + Iso-C17:0 CoA  (cytosol)

50. KAS12, EC 2.3.1.41
   12 NADPH + 17 H+ + 6 Malonyl-CoA + 2-Methylbutyryl-CoA => 5 H2O + 12 NADP + 7 CoA + 6 CO2 + fa12  (cytosol)

51. FACOAL170(anteiso), EC 6.2.1.3
   ATP + CoA + H+ + fa12 => PPi + AMP + fa12coa  (cytosol)

52. anteisoheptadecanoyl-glycerol-3-phosphate O-acyltransferase, EC 2.3.1.15
   Glycerol-3-phosphate + fa12coa => CoA + 1-anteisoheptadecanoyl-sn-glycerol 3-phosphate  (cytosol)

53. anteisoheptadecanoyl-1-acylglycerol-3-phosphate O-acyltransferase, EC 2.3.1.51
   fa12coa + 1-anteisoheptadecanoyl-sn-glycerol 3-phosphate => CoA + 1,2-dianteisoheptadecanoyl-sn-glycerol 3-phosphate  (cytosol)

54. anteisoheptadecanoyl-phosphatidate cytidylyltransferase, EC 2.7.7.41
   CTP + 1,2-dianteisoheptadecanoyl-sn-glycerol 3-phosphate <=> PPi + CDP-1,2-dianteisoheptadecanoylglycerol  (cytosol)

55. anteisoheptadecanoyl-CDPdiacylglycerol-serine O-phosphatidyltransferase, EC 2.7.8.8
   L-Serine + CDP-1,2-dianteisoheptadecanoylglycerol => CMP + H+ + Dianteisoheptadecanoylphosphatidylserine  (cytosol)

56. anteisoheptadecanoyl-CDPdiacylglycerol:sn-glycerol-3-phosphate 3-phosphatidyltransferase, EC 2.7.8.5
   Glycerol-3-phosphate + CDP-1,2-dianteisoheptadecanoylglycerol => CMP + Dianteisoheptadecanoylphosphatidylglycerophosphate  (cytosol)

57. anteisoheptadecanoyl-Phosphatidylglycerophosphate phosphohydrolase, EC 3.1.3.27
   H2O + Dianteisoheptadecanoylphosphatidylglycerophosphate => Phosphate + H+ + Dianteisoheptadecanoylphosphatidylglycerol  (cytosol)

58. fatty-acid--CoA ligase (anteiso-C17:0), EC 6.2.1.3
   ATP + CoA + H+ + fa12 => PPi + AMP + Anteiso-C17:0 CoA  (cytosol)

59. KAS3, EC 2.3.1.41
   10 NADPH + 14 H+ + 5 Malonyl-CoA + Isovaleryl-CoA => 4 H2O + 10 NADP + 6 CoA + 5 CO2 + fa3  (cytosol)

60. FACOAL150(ISO), EC 6.2.1.3
   ATP + CoA + H+ + fa3 => PPi + AMP + fa3coa  (cytosol)

61. isopentadecanoyl-glycerol-3-phosphate O-acyltransferase, EC 2.3.1.15
   Glycerol-3-phosphate + fa3coa => CoA + 1-isopentadecanoyl-sn-glycerol 3-phosphate  (cytosol)

62. isopentadecanoyl-1-acylglycerol-3-phosphate O-acyltransferase, EC 2.3.1.51
   fa3coa + 1-isopentadecanoyl-sn-glycerol 3-phosphate => CoA + 1,2-diisopentadecanoyl-sn-glycerol 3-phosphate  (cytosol)

63. isopentadecanoyl-phosphatidate cytidylyltransferase, EC 2.7.7.41
   CTP + 1,2-diisopentadecanoyl-sn-glycerol 3-phosphate <=> PPi + CDP-1,2-diisopentadecanoylglycerol  (cytosol)

64. isopentadecanoyl-CDPdiacylglycerol-serine O-phosphatidyltransferase, EC 2.7.8.8
   L-Serine + CDP-1,2-diisopentadecanoylglycerol => CMP + H+ + Diisopentadecanoylphosphatidylserine  (cytosol)

65. isopentadecanoyl-CDPdiacylglycerol:sn-glycerol-3-phosphate 3-phosphatidyltransferase, EC 2.7.8.5
   Glycerol-3-phosphate + CDP-1,2-diisopentadecanoylglycerol => CMP + Diisopentadecanoylphosphatidylglycerophosphate  (cytosol)

66. isopentadecanoyl-Phosphatidylglycerophosphate phosphohydrolase, EC 3.1.3.27
   H2O + Diisopentadecanoylphosphatidylglycerophosphate => Phosphate + H+ + Diisopentadecanoylphosphatidylglycerol  (cytosol)

67. fatty-acid--CoA ligase (Iso-C15:0), EC 6.2.1.3
   ATP + CoA + H+ + fa3 => PPi + AMP + Iso-C15:0 CoA  (cytosol)

68. KAS4, EC 2.3.1.41
   10 NADPH + 14 H+ + 5 Malonyl-CoA + 2-Methylbutyryl-CoA => 4 H2O + 10 NADP + 6 CoA + 5 CO2 + fa4  (cytosol)

69. FACOAL150(anteiso), EC 6.2.1.3
   ATP + CoA + H+ + fa4 => PPi + AMP + fa4coa  (cytosol)

70. anteisopentadecanoyl-glycerol-3-phosphate O-acyltransferase, EC 2.3.1.15
   Glycerol-3-phosphate + fa4coa => CoA + 1-anteisopentadecanoyl-sn-glycerol 3-phosphate  (cytosol)

71. anteisopentadecanoyl-1-acylglycerol-3-phosphate O-acyltransferase, EC 2.3.1.51
   fa4coa + 1-anteisopentadecanoyl-sn-glycerol 3-phosphate => CoA + 1,2-dianteisopentadecanoyl-sn-glycerol 3-phosphate  (cytosol)

72. anteisopentadecanoyl-phosphatidate cytidylyltransferase, EC 2.7.7.41
   CTP + 1,2-dianteisopentadecanoyl-sn-glycerol 3-phosphate <=> PPi + CDP-1,2-dianteisopentadecanoylglycerol  (cytosol)

73. anteisopentadecanoyl-CDPdiacylglycerol-serine O-phosphatidyltransferase, EC 2.7.8.8
   L-Serine + CDP-1,2-dianteisopentadecanoylglycerol => CMP + H+ + Dianteisopentadecanoylphosphatidylserine  (cytosol)

74. anteisopentadecanoyl-CDPdiacylglycerol:sn-glycerol-3-phosphate 3-phosphatidyltransferase, EC 2.7.8.5
   Glycerol-3-phosphate + CDP-1,2-dianteisopentadecanoylglycerol => CMP + Dianteisopentadecanoylphosphatidylglycerophosphate  (cytosol)

75. anteisopentadecanoyl-Phosphatidylglycerophosphate phosphohydrolase, EC 3.1.3.27
   H2O + Dianteisopentadecanoylphosphatidylglycerophosphate => Phosphate + H+ + Dianteisopentadecanoylphosphatidylglycerol  (cytosol)

76. fatty-acid--CoA ligase (anteiso-C15:0), EC 6.2.1.3
   ATP + CoA + H+ + fa4 => PPi + AMP + Anteiso-C15:0 CoA  (cytosol)

77. KAS6, EC 2.3.1.41
   12 NADPH + 17 H+ + 6 Malonyl-CoA + Isobutyryl-CoA => 5 H2O + 12 NADP + 7 CoA + 6 CO2 + fa6  (cytosol)

78. FACOAL160(ISO), EC 6.2.1.3
   ATP + CoA + H+ + fa6 => PPi + AMP + fa6coa  (cytosol)

79. isohexadecanoyl-glycerol-3-phosphate O-acyltransferase, EC 2.3.1.15
   Glycerol-3-phosphate + fa6coa => CoA + 1-isohexadecanoyl-sn-glycerol 3-phosphate  (cytosol)

80. isohexadecanoyl-1-acylglycerol-3-phosphate O-acyltransferase, EC 2.3.1.51
   fa6coa + 1-isohexadecanoyl-sn-glycerol 3-phosphate => CoA + 1,2-diisohexadecanoyl-sn-glycerol 3-phosphate  (cytosol)

81. isohexadecanoyl-phosphatidate cytidylyltransferase, EC 2.7.7.41
   CTP + 1,2-diisohexadecanoyl-sn-glycerol 3-phosphate <=> PPi + CDP-1,2-diisohexadecanoylglycerol  (cytosol)

82. isohexadecanoyl-CDPdiacylglycerol-serine O-phosphatidyltransferase, EC 2.7.8.8
   L-Serine + CDP-1,2-diisohexadecanoylglycerol => CMP + H+ + Diisohexadecanoylphosphatidylserine  (cytosol)

83. isohexadecanoyl-CDPdiacylglycerol:sn-glycerol-3-phosphate 3-phosphatidyltransferase, EC 2.7.8.5
   Glycerol-3-phosphate + CDP-1,2-diisohexadecanoylglycerol => CMP + Diisohexadecanoylphosphatidylglycerophosphate  (cytosol)

84. isohexadecanoyl-Phosphatidylglycerophosphate phosphohydrolase, EC 3.1.3.27
   H2O + Diisohexadecanoylphosphatidylglycerophosphate => Phosphate + H+ + Diisohexadecanoylphosphatidylglycerol  (cytosol)

85. fatty-acid--CoA ligase (Iso-C16:0), EC 6.2.1.3
   ATP + CoA + H+ + fa6 => PPi + AMP + Iso-C16:0 CoA  (cytosol)

86. b-ketoacyl synthetase (Anteiso-C17:1), EC 2.3.1.41
   11 NADPH + 16 H+ + 6 Malonyl-CoA + 2-Methylbutyryl-CoA <=> 5 H2O + 11 NADP + 7 CoA + 6 CO2 + Fatty acid (Anteiso-C17:1)  (cytosol)

87. fatty-acid--CoA ligase (anteiso-C17:1), EC 6.2.1.3
   ATP + CoA + Fatty acid (Anteiso-C17:1) => PPi + AMP + Anteiso-C17:1 CoA  (cytosol)

88. b-ketoacyl synthetase (n-C18:0), EC 2.3.1.41
   16 NADPH + Acetyl-CoA + 23 H+ + 8 Malonyl-CoA => 7 H2O + 16 NADP + 9 CoA + 8 CO2 + ocdca  (cytosol)

89. fatty-acid-CoA ligase (octadecanoate transport via vectoral Co-A coupling), EC 6.2.1.3
   ATP + CoA + H+ + ocdca => PPi + AMP + strcoa  (cytosol)

90. stearoyl-1-acylglycerol-3-phosphate O-acyltransferase, EC 2.3.1.51
   strcoa + 1-octadecanoyl-sn-glycerol 3-phosphate => CoA + 1,2-dioctadecanoyl-sn-glycerol 3-phosphate  (cytosol)

91. CDP-diacylglycerol synthetase (n-C18:0), EC 2.7.7.41
   CTP + 1,2-dioctadecanoyl-sn-glycerol 3-phosphate <=> PPi + CDP-1,2-dioctadecanoylglycerol  (cytosol)

92. Phosphatidylglycerol synthase (n-C18:0), EC 2.7.8.5
   Glycerol-3-phosphate + CDP-1,2-dioctadecanoylglycerol <=> CMP + Phosphatidylglycerophosphate dioctadecanoyl  (cytosol)

93. phosphatidylglycerol phosphate phosphatase (n-C18:0), EC 3.1.3.27
   H2O + Phosphatidylglycerophosphate dioctadecanoyl => Phosphate + H+ + Phosphatidylglycerol dioctadecanoyl  (cytosol)

94. Phosphatidylserine syntase (n-C18:0), EC 2.7.8.8
   L-Serine + CDP-1,2-dioctadecanoylglycerol => CMP + H+ + phosphatidylserine dioctadecanoyl  (cytosol)

95. Phosphatidylserine decarboxylase (n-C18:0), EC 4.1.1.65
   2 H+ + phosphatidylserine dioctadecanoyl <=> CO2 + phosphatidylethanolamine dioctadecanoyl  (cytosol)

96. b-ketoacyl synthetase (n-C18:1), EC 2.3.1.41
   15 NADPH + Acetyl-CoA + 22 H+ + 8 Malonyl-CoA => 7 H2O + 15 NADP + 9 CoA + 8 CO2 + octadecenoate  (cytosol)

97. fatty-acid-CoA ligase (octadecenoate transport via vectoral Co-A coupling), EC 6.2.1.3
   ATP + CoA + H+ + octadecenoate => PPi + AMP + Octadecenoyl-CoA  (cytosol)

98. b-ketoacyl synthetase (Iso-C16:1), EC 2.3.1.41
   11 NADPH + 16 H+ + 6 Malonyl-CoA + Isobutyryl-CoA <=> 5 H2O + 11 NADP + 7 CoA + 6 CO2 + Fatty acid (Iso-C16:1)  (cytosol)

99. fatty-acid--CoA ligase (Iso-C16:1), EC 6.2.1.3
   ATP + CoA + Fatty acid (Iso-C16:1) => PPi + AMP + Iso-C16:1 CoA  (cytosol)

100. b-ketoacyl synthetase (n-C16:1), EC 2.3.1.41
   13 NADPH + Acetyl-CoA + 19 H+ + 7 Malonyl-CoA => 6 H2O + 13 NADP + 8 CoA + 7 CO2 + hexadecenoate  (cytosol)

101. fatty-acid-CoA ligase (hexadecenoate transport via vectoral Co-A coupling), EC 6.2.1.3
   ATP + CoA + H+ + hexadecenoate => PPi + AMP + Hexadecenoyl-CoA  (cytosol)

102. b-ketoacyl synthetase (Iso-C17:1), EC 2.3.1.41
   11 NADPH + 16 H+ + 6 Malonyl-CoA + Isovaleryl-CoA <=> 5 H2O + 11 NADP + 7 CoA + 6 CO2 + Fatty acid (Iso-C17:1)  (cytosol)

103. fatty-acid--CoA ligase (Iso-C17:1), EC 6.2.1.3
   ATP + CoA + Fatty acid (Iso-C17:1) => PPi + AMP + Iso-C17:1 CoA  (cytosol)

104. D-glucose O-acetyltransferase, EC 2.3.1.79
   Acetyl-CoA + D-Glucose => CoA + 6-Acetyl-D-glucose  (cytosol)

105. Acetyl-CoA:hexanoate-CoA transferase, EC 2.8.3.8
   Acetyl-CoA + Hexanoate <=> Acetate + Hexanoyl-CoA  (cytosol)

106. O-Acetylhomoserine succinate-lyase (adding cysteine), EC 2.5.1.48
   Selenocysteine + O-Acetylhomoserine <=> Acetate + H+ + Selenocystathionine  (cytosol)

107. Selenocystathionine Lysteine-lyase (deaminating), EC 4.4.1.1
   H2O + Selenocystathionine <=> NH3 + 2-Oxobutyrate + Selenocysteine  (cytosol)

108. (S)-2-Aceto-2-hydroxybutanoate pyruvate-lyase (carboxylating), EC 2.2.1.6
   2-Oxobutyrate + 2-Hydroxyethyl-ThPP => TPP + 2-Aceto-2-hydroxybutanoate  (cytosol)

109. D-xylulose-5-phosphate:thiamin diphosphate, EC 2.2.1.1, 2.2.1.3
   TPP + D-Xylulose5-phosphate <=> Glyceraldehyde3-phosphate + 2-(1,2-Dihydroxyethyl)-TPP  (cytosol)

110. Hypothetical enzyme
   H2O + Pyruvate + Glyceraldehyde3-phosphate => Phosphate + CO2 + 1-Deoxy-D-xylulose  (cytosol)

111. thiazole synthesis from xylulose
   L-Tyrosine + L-Cysteine + 1-Deoxy-D-xylulose => H2O + CO2 + NH3 + Pyruvate + 2 H+ + 4-Methyl-5--2-hydroxyethyl-thiazole + 4-Hydroxy-benzylalcohol  (cytosol)

112. Phosphoenolpyruvate:protein-L-histidine N-pros-phosphotransferase, EC 2.7.3.9
   Pyruvate + H+ + Protein N-pros-phosphohistidine => Phosphoenolpyruvate + Protein histidine  (cytosol)

113. UTP:pyruvate O2-phosphotransferase, EC 2.7.1.40
   UDP + Phosphoenolpyruvate => Pyruvate + UTP  (cytosol)

114. PDH2, EC 1.2.7.1
   CoA + Pyruvate + FMN + H+ => CO2 + Acetyl-CoA + FMNH2  (cytosol)

115. Spermidine acetyltransferase (N8), EC 2.3.1.57
   Acetyl-CoA + Spermidine => CoA + H+ + N8-Acetylspermidine  (cytosol)

116. Spermidine acetyltransferase (spermine), EC 2.3.1.57
   2 Acetyl-CoA + Spermine => 2 CoA + 2 H+ + N1,N12-Diacetylspermine  (cytosol)

117. acetyl-CoA:phosphinothricin N-acetyltransferase, EC 2.3.1.183
   Acetyl-CoA + Phosphinothricin <=> CoA + N-Acetylphinothricin  (cytosol)

118. TMDSf, EC 2.1.1.45
   5-10-Methylenetetrahydrofolate + dUMP + FMNH2 <=> FMN + Tetrahydrofolate + dTMP  (cytosol)

119. 5,6,7,8-Tetrahydrofolate:NAD+ oxidoreductase, EC 1.5.1.3
   NAD + Tetrahydrofolate => NADH + 3 H+ + Folate  (cytosol)

120. 5,6,7,8-Tetrahydrofolate:NADP+ oxidoreductase, EC 1.5.1.3
   NADP + Tetrahydrofolate => NADPH + 3 H+ + Folate  (cytosol)

121. rxn90004, EC 2.7.1.40
   Pyruvate + dCTP <=> Phosphoenolpyruvate + dCDP  (cytosol)

122. ITP:pyruvate O2-phosphotransferase, EC 2.7.1.40
   Phosphoenolpyruvate + IDP => Pyruvate + ITP  (cytosol)

123. rxn90005, EC 2.7.1.40
   Pyruvate + TTP <=> Phosphoenolpyruvate + dTDP  (cytosol)

124. ITP:D-fructose-6-phosphate 1-phosphotransferase, EC 2.7.1.11
   ITP + D-fructose-6-phosphate => IDP + D-fructose-1,6-bisphosphate  (cytosol)

125. adentylate kinase (ITP), EC 2.7.4.3
   AMP + ITP <=> ADP + IDP  (cytosol)

126. ITP:Sedoheptulose 7-phosphate 1-phosphotransferase, EC 2.7.1.11
   ITP + Sedoheptulose7-phosphate => IDP + Sedoheptulose 1,7-bisphosphate  (cytosol)

127. UTP:D-fructose-6-phosphate 1-phosphotransferase, EC 2.7.1.11
   UTP + D-fructose-6-phosphate => UDP + D-fructose-1,6-bisphosphate  (cytosol)

128. UTP:Sedoheptulose 7-phosphate 1-phosphotransferase, EC 2.7.1.11
   UTP + Sedoheptulose7-phosphate => UDP + Sedoheptulose 1,7-bisphosphate  (cytosol)

129. UDP-N-acetylglucosamine diphosphorylase, EC 2.7.7.23
   UTP + N-Acetyl-D-glucosamine1-phosphate <=> PPi + UDP-N-acetyl-D-galactosamine  (cytosol)

130. UDP-N-acetyl-D-galactosamine pyrophosphohydrolase (periplasm), EC 3.6.1.45
   H2O + UDP-N-acetyl-D-galactosamine => UMP + N-Acetyl-D-galactosamine 1-phosphate  (cytosol)

131. UDPMurAc(oyl-L-Ala-D-gamma-Glu-L-Lys-D-Ala-D-Ala):undecaprenyl-, EC 2.7.8.13
   Undecaprenylphosphate + UDP-N-acetylmuramoyl-L-alanyl-D-glutamyl-L-lysyl-D-alanyl-D-alanine <=> UMP + N-acetylmuramoyl-L-alanyl-D-glutamyl-L-lysyl-D-alanyl-D-alanine-diphosphoundecaprenol  (cytosol)

132. UDP-N-acetylglucosamine-N-acetylmuramyl-(pentapeptide)pyrophosphoryl-undecaprenol N-acetylglucosamine transferase, EC 2.4.1.227
   UDP-N-acetylglucosamine + N-acetylmuramoyl-L-alanyl-D-glutamyl-L-lysyl-D-alanyl-D-alanine-diphosphoundecaprenol <=> UDP + Undecaprenyl-diphospho-N-acetylmuramoyl-(N-acetylglucosamine)-L-alanyl-D-glutamyl-L-lysyl-D-alanyl-D-alanine  (cytosol)

133. Undecaprenyl-diphospho-N-acetylmuramoyl-(N-acetylglucosamine)-, EC 6.3.1.2
   ATP + NH3 + Undecaprenyl-diphospho-N-acetylmuramoyl-(N-acetylglucosamine)-L-alanyl-D-glutamyl-L-lysyl-D-alanyl-D-alanine => ADP + Phosphate + H+ + Undecaprenyl-diphospho-N-acetylmuramoyl-(N-acetylglucosamine)-L-alanyl-D-glutaminyl-L-lysyl-D-alanyl-D-alanine  (cytosol)

134. L-Alanyl-tRNA:UDP-N-acetylmuramoyl-L-alanyl-D-glutamyl-L-lysyl-D-, EC 2.3.2.10
   Undecaprenyl-diphospho-N-acetylmuramoyl-(N-acetylglucosamine)-L-alanyl-D-glutaminyl-L-lysyl-D-alanyl-D-alanine + 5 Glycyl-tRNA(Gly) => 5 H+ + Undecaprenyl-diphospho-N-acetylmuramoyl-(N-acetylglucosamine)-L- alanyl-D-glutaminyl-L-lysyl-(glycyl)5-D-alanyl-D-alanine + 5 tRNA(Gly)  (cytosol)

135. L-Alanyl-tRNA:UDP-N-acetylmuramoyl-L-alanyl-D-glutamyl-L-lysyl-D-, EC 2.3.2.10
   4 H+ + Undecaprenyl-diphospho-N-acetylmuramoyl-(N-acetylglucosamine)-L- alanyl-D-isoglutaminyl-L-lysyl-(glycyl)5-D-alanyl-D-alanine + 5 tRNA(Gly) => Undecaprenyl-diphospho-N-acetylmuramoyl-(N-acetylglucosamine)-L-alanyl-D-isoglutaminyl-L-lysyl-D-alanyl-D-alanine + 5 Glycyl-tRNA(Gly)  (cytosol)

136. L-Alanyl-tRNA:UDP-N-acetylmuramoyl-L-alanyl-D-glutamyl-L-lysyl-D-, EC 2.3.2.10
   Undecaprenyl-diphospho-N-acetylmuramoyl-(N-acetylglucosamine)-L-alanyl-D-glutaminyl-meso-2,6-diaminopimeloyl-D-alanyl-D-alanine + 5 Glycyl-tRNA(Gly) => 5 H+ + Undecaprenyl-diphospho-N-acetylmuramoyl-(N-acetylglucosamine)-L- alanyl-D-glutaminyl-meso-2,6-diaminopimeloyl-(glycyl)5-D-alanyl-D- alanine + 5 tRNA(Gly)  (cytosol)

137. 4-hydroxy-benzyl-alcohol dehydrogenase
   NAD + 4-Hydroxy-benzylalcohol <=> NADH + H+ + p-Hydroxybenzaldehyde  (cytosol)

138. D-Sedoheptulose-7-phosphate:thiamin diphosphate, EC 2.2.1.1
   TPP + Sedoheptulose7-phosphate <=> ribose-5-phosphate + 2-(1,2-Dihydroxyethyl)-TPP  (cytosol)

139. thiamin diphosphatase, extracellular, EC 3.1.3.2
   2 H2O + TPP => 2 Phosphate + 2 H+ + Thiamin  (cytosol)

140. 2-oxobutanoate:ferredoxin 2-oxidoreductase (CoA-propionylating), EC 1.2.7.1, 1.2.7.2
   CoA + 2-Oxobutyrate + Oxidizedferredoxin <=> CO2 + H+ + Propionyl-CoA + Reducedferredoxin  (cytosol)

141. L-Glutamate:ferredoxin oxidoreductase (transaminating), EC 1.4.7.1
   2 L-Glutamate + Oxidizedferredoxin <=> 2-Oxoglutarate + L-Glutamine + 2 H+ + Reducedferredoxin  (cytosol)

142. 4-Hydroxy-L-glutamate:2-oxoglutarate aminotransferase, EC 2.6.1.23, 2.6.1.1
   2-Oxoglutarate + 4-Hydroxy-L-glutamate <=> L-Glutamate + 4-Hydroxy-2-oxoglutarate  (cytosol)

143. 10-Formyltetrahydrofolate:L-glutamate ligase (ADP-forming), EC 6.3.2.12, 6.3.2.17
   ATP + L-Glutamate + 10-Formyltetrahydrofolate => ADP + Phosphate + H+ + 10-Formyl-THF-L-glutamate  (cytosol)

144. 10-Formyltetrahydrofolyl L-glutamate:L-glutamate gamma-ligase, EC 6.3.2.17
   ATP + L-Glutamate + 10-Formyl-THF-L-glutamate => ADP + Phosphate + H+ + 10-Formyl-THF-polyglutamate  (cytosol)

145. Oxalosuccinate:NADP+ oxidoreductase (decarboxylating), EC 1.1.1.42
   NADPH + CO2 + 2-Oxoglutarate => NADP + 2 H+ + Oxalosuccinate  (cytosol)

146. 2-oxoglutarate synthase (rev), EC 1.2.7.3
   CO2 + H+ + Succinyl-CoA + Reducedferredoxin <=> CoA + 2-Oxoglutarate + Oxidizedferredoxin  (cytosol)

147. rxn11732, EC 1.1.1.95
   NADH + 2-Oxoglutarate + H+ => NAD + 2-Hydroxyglutarate  (cytosol)

148. Reduced ferredoxin:H+ oxidoreductase, EC 1.12.7.2
   2 Oxidizedferredoxin + H2 => 2 H+ + 2 Reducedferredoxin  (cytosol)

149. Ferredoxin:NADP+ oxidoreductase, EC 1.18.1.2
   NADP + H+ + Reducedferredoxin <=> NADPH + Oxidizedferredoxin  (cytosol)

150. 3-(indol-3-yl)pyruvate:ferredoxin oxidoreductase, EC 1.2.7.8
   CO2 + H+ + S-2-(Indol-3-yl)acetyl-CoA + Reducedferredoxin => CoA + Indolepyruvate + Oxidizedferredoxin  (cytosol)

151. CTP:Sedoheptulose 7-phosphate 1-phosphotransferase, EC 2.7.1.11
   CTP + Sedoheptulose7-phosphate => CDP + Sedoheptulose 1,7-bisphosphate  (cytosol)

152. CTP:N-acylneuraminate cytidylyltransferase, EC 2.7.7.43
   CTP + N-Acylneuraminate => PPi + CMP-N-acylneuraminate  (cytosol)

153. CDP-diacylglycerol synthetase (n-C12:0), EC 2.7.7.41
   CTP + 1,2-didodecanoyl-sn-glycerol 3-phosphate <=> PPi + CDP-1,2-didodecanoylglycerol  (cytosol)

154. Phosphatidylglycerol synthase (n-C12:0), EC 2.7.8.5
   Glycerol-3-phosphate + CDP-1,2-didodecanoylglycerol <=> CMP + Phosphatidylglycerophosphate didodecanoyl  (cytosol)

155. phosphatidylglycerol phosphate phosphatase (n-C14:0), EC 3.1.3.27
   H2O + Phosphatidylglycerophosphate didodecanoyl => Phosphate + H+ + Phosphatidylglycerol didodecanoyl  (cytosol)

156. Phosphatidylserine syntase (n-C12:0), EC 2.7.8.8
   L-Serine + CDP-1,2-didodecanoylglycerol => CMP + H+ + phosphatidylserine didodecanoyl  (cytosol)

157. Phosphatidylserine decarboxylase (n-C12:0), EC 4.1.1.65
   2 H+ + phosphatidylserine didodecanoyl <=> CO2 + phosphatidylethanolamine didodecanoyl  (cytosol)

158. CDP-diacylglycerol synthetase (n-C14:0), EC 2.7.7.41
   CTP + 1,2-ditetradecanoyl-sn-glycerol 3-phosphate <=> PPi + CDP-1,2-ditetradecanoylglycerol  (cytosol)

159. Phosphatidylglycerol synthase (n-C14:0), EC 2.7.8.5
   Glycerol-3-phosphate + CDP-1,2-ditetradecanoylglycerol <=> CMP + Phosphatidylglycerophosphate ditetradecanoyl  (cytosol)

160. phosphatidylglycerol phosphate phosphatase (n-C14:0), EC 3.1.3.27
   H2O + Phosphatidylglycerophosphate ditetradecanoyl => Phosphate + H+ + Phosphatidylglycerol ditetradecanoyl  (cytosol)

161. Phosphatidylserine syntase (n-C14:0), EC 2.7.8.8
   L-Serine + CDP-1,2-ditetradecanoylglycerol => CMP + H+ + phosphatidylserine ditetradecanoyl  (cytosol)

162. Phosphatidylserine decarboxylase (n-C14:0), EC 4.1.1.65
   2 H+ + phosphatidylserine ditetradecanoyl <=> CO2 + phosphatidylethanolamine ditetradecanoyl  (cytosol)

163. CDP-diacylglycerol synthetase (n-C14:1), EC 2.7.7.41
   CTP + 1,2-ditetradec-7-enoyl-sn-glycerol 3-phosphate <=> PPi + CDP-1,2-ditetradec-7-enoylglycerol  (cytosol)

164. Phosphatidylglycerol synthase (n-C14:1), EC 2.7.8.5
   Glycerol-3-phosphate + CDP-1,2-ditetradec-7-enoylglycerol <=> CMP + Phosphatidylglycerophosphate ditetradec-7-enoyl  (cytosol)

165. phosphatidylglycerol phosphate phosphatase (n-C14:1), EC 3.1.3.27
   H2O + Phosphatidylglycerophosphate ditetradec-7-enoyl => Phosphate + H+ + Phosphatidylglycerol ditetradec-7-enoyl  (cytosol)

166. Phosphatidylserine syntase (n-C14:1), EC 2.7.8.8
   L-Serine + CDP-1,2-ditetradec-7-enoylglycerol => CMP + H+ + phosphatidylserine ditetradec-7-enoyl  (cytosol)

167. Phosphatidylserine decarboxylase (n-C14:1), EC 4.1.1.65
   2 H+ + phosphatidylserine ditetradec-7-enoyl <=> CO2 + phosphatidylethanolamine ditetradec-7-enoyl  (cytosol)

168. CDP-diacylglycerol synthetase (n-C16:0), EC 2.7.7.41
   CTP + 1,2-dihexadecanoyl-sn-glycerol 3-phosphate <=> PPi + CDP-1,2-dihexadecanoylglycerol  (cytosol)

169. Phosphatidylglycerol synthase (n-C16:0), EC 2.7.8.5
   Glycerol-3-phosphate + CDP-1,2-dihexadecanoylglycerol => CMP + Phosphatidylglycerophosphate dihexadecanoyl  (cytosol)

170. phosphatidylglycerol phosphate phosphatase (n-C16:0), EC 3.1.3.27
   H2O + Phosphatidylglycerophosphate dihexadecanoyl => Phosphate + H+ + Phosphatidylglycerol dihexadecanoyl  (cytosol)